Organism: Homo sapiens
Category: Metabolic

Summary:
A triglyceride (TG, triacylglycerol, TAG, or triacylglyceride) is an ester derived from glycerol and three fatty acids. Triglycerides are the main constituents of body fat in humans and other animals, as well as vegetable fat. They are also present in the blood to enable the bidirectional transference of adipose fat and blood glucose from the liver, and are a major component of human skin oils. (Wikipedia) De novo biosynthesis of triglycerides is also known as the phosphatidic acid pathway, and it is mainly associated with the liver and adipose tissue. All membrane-localized enzymes are coloured dark green in the image. First, dihydroxyacetone phosphate (or glycerone phosphate) from glycolysis is used by the cytosolic enzyme glycerol-3-phosphate dehydrogenase [NAD(+)] to synthesize sn-glycerol 3-phosphate. Second, the mitochondrial outer membrane enzyme glycerol-3-phosphate acyltransferase esterifies an acyl-group to the sn-1 position of sn-glycerol 3-phosphate to form 1-acyl-sn-glycerol 3-phosphate (lysophosphatidic acid or LPA). The next three steps are localized to the endoplasmic reticulum membrane. The enzyme 1-acyl-sn-glycerol-3-phosphate acyltransferase converts LPA into phosphatidic acid (1,2-diacyl-sn-glycerol 3-phosphate) by esterifying an acyl-group to the sn-2 position of the glycerol backbone. Next, magnesium-dependent phosphatidate phosphatase catalyzes the conversion of phosphatidic acid into diacylglycerol. Last, the enzyme diacylglycerol O-acyltransferase synthesizes triacylglycerol from diacylglycerol and a fatty acyl-CoA.

Reactions:
1. NADH + Dihydroxyacetone phosphate + Hydrogen Ion => NAD + Glycerol 3-phosphate; catalyst: Glycerol-3-phosphate dehydrogenase [NAD(+)], cytoplasmic (GPD1)
2. Eicosatetraenoyl-CoA + Glycerol 3-phosphate => Coenzyme A + LPA(20:4(8Z,11Z,14Z,17Z)/0:0); catalyst: Glycerol-3-phosphate acyltransferase 1, mitochondrial (GPAM)
3. Arachidonyl-CoA + LPA(20:4(8Z,11Z,14Z,17Z)/0:0) => Coenzyme A + PA(20:4(8Z,11Z,14Z,17Z)/20:4(5Z,8Z,11Z,14Z)); catalyst: 1-acyl-sn-glycerol-3-phosphate acyltransferase alpha (AGPAT1)
4. Water + PA(20:4(8Z,11Z,14Z,17Z)/20:4(5Z,8Z,11Z,14Z)) => DG(20:4(8Z,11Z,14Z,17Z)/20:4(5Z,8Z,11Z,14Z)/0:0) + Phosphate; catalyst: Phosphatidate phosphatase LPIN1 (LPIN1)
5. DG(20:4(8Z,11Z,14Z,17Z)/20:4(5Z,8Z,11Z,14Z)/0:0) + Eicosapentaenoyl-CoA => Coenzyme A + TG(20:4(8Z,11Z,14Z,17Z)/20:4(5Z,8Z,11Z,14Z)/20:5(5Z,8Z,11Z,14Z,17Z)); catalyst: Diacylglycerol O-acyltransferase 1 (DGAT1)

Linked pathways:
Glycolysis via Dihydroxyacetone phosphate

Proteins:
Glycerol-3-phosphate acyltransferase 1, mitochondrial (GPAM, Q9HCL2); Glycerol-3-phosphate dehydrogenase [NAD(+)], cytoplasmic (GPD1, P21695); 1-acyl-sn-glycerol-3-phosphate acyltransferase alpha (AGPAT1, Q99943); Diacylglycerol O-acyltransferase 1 (DGAT1, O75907); Phosphatidate phosphatase LPIN1 (LPIN1, Q14693)

Metabolites:
Arachidonyl-CoA; Coenzyme A; DG(20:4(8Z,11Z,14Z,17Z)/20:4(5Z,8Z,11Z,14Z)/0:0); Dihydroxyacetone phosphate; Eicosapentaenoyl-CoA; Eicosatetraenoyl-CoA; Glycerol 3-phosphate; Hydrogen Ion; LPA(20:4(8Z,11Z,14Z,17Z)/0:0); NAD; NADH; PA(20:4(8Z,11Z,14Z,17Z)/20:4(5Z,8Z,11Z,14Z)); Phosphate; TG(20:4(8Z,11Z,14Z,17Z)/20:4(5Z,8Z,11Z,14Z)/20:5(5Z,8Z,11Z,14Z,17Z)); Water

References:
PMID 18238778, PMID 21873652, PMID 16214399, PMID 8944226, PMID 24549054, PMID 7772607, PMID 14702039, PMID 17974005

Pathway: De Novo Triacylglycerol Biosynthesis TG(20:4(8Z,11Z,14Z,17Z)/20:4(5Z,8Z,11Z,14Z)/20:5(5Z,8Z,11Z,14Z,17Z)) (SMP0025972, PW026847)